One subsystem of Path2Models BMID000000141228, a genome-scale metabolic model of Staphylococcus aureus (strain MSSA476): 8 reactions and 4 genes.
The model assigns no subsystems; reactions are grouped by the KEGG pathway of their KEGG reaction, so a group may be only a fragment of its pathway. Arrows are two-way because the pipeline did not curate directions.

- H(+) + pyridoxamine 5'-phosphate(1-) + ADP ⇌ ATP + pyridoxaminium(1+) in the intracellular. ATP:pyridoxal 5'-phosphotransferase (EC 2.7.1.35), encoded by SAS0538. KEGG R02493.
- H2O + pyridoxamine 5'-phosphate(1-) ⇌ pyridoxaminium(1+) + phosphate in the intracellular. pyridoxamine-5'-phosphate phosphohydrolase (EC 3.1.3.74), encoded by SAS0538. KEGG R02494.
- H(+) + pyridoxine 5'-phosphate(2-) + ADP ⇌ ATP + pyridoxine in the intracellular. ATP:pyridoxine 5'-phosphotransferase (EC 2.7.1.-, 2.7.1.35), encoded by SAS0538. KEGG R01909.
- H2O + pyridoxine 5'-phosphate(2-) ⇌ pyridoxine + phosphate in the intracellular. pyridoxine-5'-phosphate phosphohydrolase (EC 3.1.3.74), encoded by SAS0538. KEGG R01911.
- H2O + 4-(phosphonooxy)-L-threonine ⇌ 4-hydroxy-L-threonine + phosphate in the intracellular. O-Phospho-4-hydroxy-L-threonine phospho-lyase (adding water) (EC 4.2.3.1), encoded by SAS1269. KEGG R05086.
- H(+) + pyridoxal 5'-phosphate + 3 H2O + L-glutamate + phosphate ⇌ D-ribulose 5-phosphate(2-) + L-glutamine zwitterion + D-glyceraldehyde 3-phosphate in the intracellular. Pyridoxal 5-phosphate synthase (EC 4.3.3.6), encoded by SAS0477 or SAS0476. KEGG R07456.
- H(+) + pyridoxal 5'-phosphate + ADP ⇌ ATP + pyridoxal in the intracellular. ATP:pyridoxal 5'-phosphotransferase (EC 2.7.1.35), encoded by SAS0538. KEGG R00174.
- pyridoxal + phosphate ⇌ pyridoxal 5'-phosphate + H2O in the intracellular. pyridoxal-5'-phosphate phosphohydrolase (EC 3.1.3.74), encoded by SAS0538. KEGG R00173.

Genes: SAS0477, SAS0476, SAS0538, SAS1269

Subsystem: Vitamin B6 metabolism